# Mannose type O-glycan biosynthesis - Mycolicibacterium gilvum Spyr1
KEGG pathway msp00515
Organism: Mycolicibacterium gilvum Spyr1 (Prokaryotes > Bacteria > Actinomycetota > Mycolicibacterium)
Derived from the reference map by orthology, which does not show that the pathway is active here.
Class: Metabolism > Glycan biosynthesis and metabolism

[Reactions]
  Dolichyl phosphate D-mannose + [Protein]-L-serine => (Man)1 (Ser/Thr)1. Dolichyl phosphate D-mannose + [Protein]-L-serine <=> Dolichyl phosphate + G13027 (R07620, EC 2.4.1.109). Catalysed by dolichyl-phosphate-mannose-protein mannosyltransferase: Mspyr1_13270.
